# Cardiolipin Biosynthesis CL(20:3(11Z,14Z,17Z)/16:1(9Z)/14:0/20:2(11Z,14Z)) (SMP0316144)

Organism: Mus musculus
Category: Metabolite Pathway / Metabolic

## Summary
Cardiolipin (CL) is an important component of the inner mitochondrial membrane where it constitutes about 20% of the total lipid composition. It is essential for the optimal function of numerous enzymes that are involved in mitochondrial energy metabolism (Wikipedia). Cardiolipin biosynthesis occurs mainly in the mitochondria, but there also exists an alternative synthesis route for CDP-diacylglycerol that takes place in the endoplasmic reticulum. This second route may supplement this pathway. All membrane-localized enzymes are coloured dark green in the image. First, dihydroxyacetone phosphate (or glycerone phosphate) from glycolysis is used by the cytosolic enzyme glycerol-3-phosphate dehydrogenase [NAD(+)] to synthesize sn-glycerol 3-phosphate. Second, the mitochondrial outer membrane enzyme glycerol-3-phosphate acyltransferase esterifies an acyl-group to the sn-1 position of sn-glycerol 3-phosphate to form 1-acyl-sn-glycerol 3-phosphate (lysophosphatidic acid or LPA). Third, the enzyme 1-acyl-sn-glycerol-3-phosphate acyltransferase converts LPA into phosphatidic acid (PA or 1,2-diacyl-sn-glycerol 3-phosphate) by esterifying an acyl-group to the sn-2 position of the glycerol backbone. PA is then transferred to the inner mitochondrial membrane to continue cardiolipin synthesis. Fourth, magnesium-dependent phosphatidate cytidylyltransferase catalyzes the conversion of PA into CDP-diacylglycerol. Fifth, CDP-diacylglycerol--glycerol-3-phosphate 3-phosphatidyltransferase synthesizes phosphatidylglycerophosphate (PGP). Sixth, phosphatidylglycerophosphatase and protein-tyrosine phosphatase dephosphorylates PGP to form phosphatidylglycerol (PG). Last, cardiolipin synthase catalyzes the synthesis of cardiolipin by transferring a phosphatidyl group from a second CDP-diacylglycerol to PG. It requires a divalent metal cation cofactor.

## Reactions among these elements
1. Dihydroxyacetone phosphate + NADH => Glycerol 3-phosphate + NAD; catalysed by Glycerol-3-phosphate dehydrogenase [NAD(+)], cytoplasmic (Gpd1)

## Proteins
Glycerol-3-phosphate dehydrogenase [NAD(+)], cytoplasmic (Gpd1, P13707); Glycerol-3-phosphate dehydrogenase [NAD(+)], cytoplasmic (Gpd1, Q5DTS5); 1-Acyl-sn-glycerol-3-phosphate acyltransferase epsilon (Agpat5, Q9D1E8); 1-acyl-sn-glycerol-3-phosphate acyltransferase epsilon (Agpat5, Q8CGN6); Phosphatidate cytidylyltransferase 2 (Cds2, Q99L43); Phosphatidate cytidylyltransferase 2 (Cds2, Q6NSU1); CDP-diacylglycerol--glycerol-3-phosphate 3-phosphatidyltransferase, mitochondrial (Pgs1, Q8BHF7); CDP-diacylglycerol--glycerol-3-phosphate 3-phosphatidyltransferase, mitochondrial (Pgs1, Q8R4R7); Phosphatidylglycerophosphatase and protein-tyrosine phosphatase 1 (Ptpmt1, Q66GT5); Phosphatidylglycerophosphatase and protein-tyrosine phosphatase 1 (Ptpmt1, Q9D622); Glycerol-3-phosphate acyltransferase; Cardiolipin synthase

## Genes in the diagram
Gpam, Crls1

## Metabolites
Coenzyme A; Cytidine monophosphate; Cytidine triphosphate; Dihydroxyacetone phosphate; Eicosatrienoyl-CoA; Glycerol 3-phosphate; Hydrogen Ion; NAD; NADH; Palmitoleyl-CoA; PG(16:0/16:0); Phosphate; Pyrophosphate; Water

## References
PMID 3027100, PMID 3755721, PMID 3015943, PMID 1721057, PMID 16682971, PMID 16141072